One subsystem of AGORA2 Staphylococcus epidermidis NIH051668, a genome-scale metabolic model of Staphylococcus epidermidis NIH051668, version 2.01: 176 reactions and 68 genes (part 2 of 2).

- 1-isohexadecanoyl-sn-glycerol 3-phosphate (14-methyl-pentadecanoyl, iso-C16) + fa6coa,Iso-C16:0 CoA Isohexadecanoyl-CoA → Coenzyme A + proton + 1,2-diisohexadecanoyl-sn-glycerol 3-phosphate (14-methyl-pentadecanoyl, iso-C16) in the cytosol. isohexadecanoyl-1-acylglycerol-3-phosphate O-acyltransferase (EC 2.3.1.51), encoded by EQW00_RS05675 [WP_001830872.1] or HMPREF1386_RS07175.
- CTP + proton + 1,2-diisohexadecanoyl-sn-glycerol 3-phosphate (14-methyl-pentadecanoyl, iso-C16) → CDP-1,2-diisohexadecanoylglycerol (14-methyl-pentadecanoyl, iso-C16) + Diphosphate in the cytosol. isohexadecanoyl-phosphatidate cytidylyltransferase (EC 2.7.7.41), encoded by EQW00_RS07940 [WP_001829499.1] or HMPREF1386_RS09585.
- CDP-1,2-diisohexadecanoylglycerol (14-methyl-pentadecanoyl, iso-C16) + Glycerol 3-phosphate → CMP + proton + Phosphatidylglycerophosphate (14-methylpentadecanoyl, iso-C16) in the cytosol. isohexadecanoyl-CDPdiacylglycerolsn-glycerol-3-phosphate 3-phosphatidyltransferase (EC 2.7.8.5), encoded by HMPREF1386_RS09475 or pgsA [WP_001829485.1].
- Glycerol 3-phosphate + fa11coa, Iso-C17:0 CoA Isoheptadecanoyl-CoA → 1-isoheptadecanoyl-sn-glycerol 3-phosphate (15-methyl-hexadecanoyl, iso-C17) + Coenzyme A in the cytosol. isoheptadecanoyl-glycerol-3-phosphate O-acyltransferase (EC 2.3.1.15), encoded by plsY [WP_002439653.1] or (HMPREF1386_RS09740 and HMPREF1386_RS08905).
- 1-isoheptadecanoyl-sn-glycerol 3-phosphate (15-methyl-hexadecanoyl, iso-C17) + fa11coa, Iso-C17:0 CoA Isoheptadecanoyl-CoA → Coenzyme A + 1,2-diisoheptadecanoyl-sn-glycerol 3-phosphate (15-methyl-hexadecanoyl, iso-C17) in the cytosol. isoheptadecanoyl-1-acylglycerol-3-phosphate O-acyltransferase (EC 2.3.1.51), encoded by EQW00_RS05675 [WP_001830872.1] or HMPREF1386_RS07175.
- CTP + proton + 1,2-diisoheptadecanoyl-sn-glycerol 3-phosphate (15-methyl-hexadecanoyl, iso-C17) → CDP-1,2-diisoheptadecanoylglycerol (15-methyl-hexadecanoyl, iso-C17) + Diphosphate in the cytosol. isoheptadecanoyl-phosphatidate cytidylyltransferase (EC 2.7.7.41), encoded by EQW00_RS07940 [WP_001829499.1] or HMPREF1386_RS09585.
- CDP-1,2-diisoheptadecanoylglycerol (15-methyl-hexadecanoyl, iso-C17) + Glycerol 3-phosphate → CMP + proton + Phosphatidylglycerophosphate (15-methyl-hexadecanoyl, iso-C17) in the cytosol. isoheptadecanoyl-CDPdiacylglycerolsn-glycerol-3-phosphate 3-phosphatidyltransferase (EC 2.7.8.5), encoded by HMPREF1386_RS09475 or pgsA [WP_001829485.1].
- Water + Phosphatidylglycerophosphate (15-methyl-hexadecanoyl, iso-C17) → Phosphatidylglycerol (15-methyl-hexadecanoyl, iso-C17) + hydrogenphosphate in the cytosol. isoheptadecanoyl-Phosphatidylglycerophosphate phosphohydrolase (EC 3.1.3.27), no gene assigned.
- CDP-1,2-diisoheptadecanoylglycerol (15-methyl-hexadecanoyl, iso-C17) + L-serine → CMP + proton + Phosphatidylserine (15-methyl-hexadecanoyl, iso-C17) in the cytosol. isoheptadecanoyl-CDPdiacylglycerol-serine O-phosphatidyltransferase (EC 2.7.8.8), no gene assigned.
- proton + Phosphatidylserine (15-methyl-hexadecanoyl, iso-C17) → Carbon dioxide + Phosphatidylethanolamine (15-methyl-hexadecanoyl, iso-C17) in the cytosol. isoheptadecanoyl-phosphatidylserine decarboxylase (EC 4.1.1.65), no gene assigned.
- Water + 1,2-diisoheptadecanoyl-sn-glycerol 3-phosphate (15-methyl-hexadecanoyl, iso-C17) → 1,2-Diisoheptadecanoyl-sn-glycerol + hydrogenphosphate in the cytosol. isoheptadecanoyl-phosphatidic acid phosphatase (EC 3.1.3.4), no gene assigned.
- 1,2-Diisoheptadecanoyl-sn-glycerol + ATP → ADP + proton + 1,2-diisoheptadecanoyl-sn-glycerol 3-phosphate (15-methyl-hexadecanoyl, iso-C17) in the cytosol. isoheptadecanoyl-Diacylglycerol kinase (EC 2.7.1.107), encoded by EQW00_RS06400 [WP_001831257.1] or HMPREF1386_RS07880 or EQW00_RS04805 [WP_002484891.1].
- CTP + Glycerol 3-phosphate + proton → CDPglycerol + Diphosphate in the cytosol. glycerol-3-phosphate cytidylyltransferase (EC 2.7.7.39), encoded by HMPREF1386_RS12020 or WP_002505458.1.
- Glycerol 3-phosphate + Nicotinamide adenine dinucleotide ⇌ Dihydroxyacetone phosphate + proton + Nicotinamide adenine dinucleotide - reduced in the cytosol. Glycerol-3-Phosphate Dehydrogenase (NAD) (EC 1.1.1.94), encoded by HMPREF1386_RS08300 or HMPREF1386_RS08300.
- Dihydroxyacetone phosphate + Water → glycerone + hydrogenphosphate in the cytosol. Alkaline Phosphatase (EC 3.1.3.1), encoded by HMPREF1386_RS04345 or WP_002484631.1 or uptA [WP_001831584.1].
- Glycerol 3-phosphate + Nicotinamide adenine dinucleotide phosphate → Dihydroxyacetone phosphate + proton + Nicotinamide adenine dinucleotide phosphate - reduced in the cytosol. glycerol-3-phosphate dehydrogenase (NADP) (EC 1.1.1.94), encoded by HMPREF1386_RS08300 or HMPREF1386_RS08300.
- Glycerol 3-phosphate + Ubiquinone-8 → Dihydroxyacetone phosphate + Ubiquinol-8 in the cytosol. glycerol-3-phosphate dehydrogenase (ubiquinone-8) (EC 1.1.99.5), encoded by WP_002484620.1.
- Glycerol 3-phosphate + Menaquinone 8 → Dihydroxyacetone phosphate + Menaquinol 8 in the cytosol. glycerol-3-phosphate dehydrogenase (menaquinone-8) (EC 1.1.99.5), encoded by HMPREF1386_RS09385 or EQW00_RS07740 [WP_001832566.1].
- 2-Demethylmenaquinone 8 + Glycerol 3-phosphate → 2-Demethylmenaquinol 8 + Dihydroxyacetone phosphate in the cytosol. glycerol-3-phosphate dehydrogenase (demethylmenaquinone-8) (EC 1.1.99.5), encoded by HMPREF1386_RS09385 or EQW00_RS07740 [WP_001832566.1].
- Flavin adenine dinucleotide oxidized + Glycerol 3-phosphate → Dihydroxyacetone phosphate + Flavin adenine dinucleotide reduced in the cytosol. glycerol 3 phosphate dehydrogenase FAD irreversible, encoded by (EQW00_RS07740 [WP_001832566.1] or HMPREF1386_RS09385) or WP_002484620.1.
- CDP-1,2-dioctadecanoylglycerol + L-serine → CMP + proton + phosphatidylserine (dioctadecanoyl, n-C18:0) in the cytosol. Phosphatidylserine syntase (n-C18:0) (EC 2.7.8.8), no gene assigned.
- proton + phosphatidylserine (dioctadecanoyl, n-C18:0) → Carbon dioxide + phosphatidylethanolamine (dioctadecanoyl, n-C18:0) in the cytosol. Phosphatidylserine decarboxylase (n-C18:0) (EC 4.1.1.65), no gene assigned.
- 1,2-Dianteisopentadecanoyl-sn-glycerol + UDPglucose ⇌ proton + Monoglucosyl-1,2 dianteisopentadecanoylglycerol + UDP in the cytosol. anteisopentadecanoyl-UDP-glucosyltransferase (monoglucosyl), encoded by HMPREF1386_RS10630.
- Monoglucosyl-1,2 dianteisopentadecanoylglycerol + UDPglucose ⇌ Diglucosyl-1,2 dianteisopentadecanoylglycerol + proton + UDP in the cytosol. anteisopentadecanoyl-UDP-glucosyltransferase (diglucosyl), encoded by HMPREF1386_RS10630.
- N-Acyl-L-amino acid + Water ⇌ R total + proton + L-2-Amino acid in the cytosol. N-Acyl-L-amino-acid amidohydrolase, encoded by WP_002456745.1 or EQW00_RS01085 [WP_001830510.1].
- D-Galactosyldiacylglycerol + 2 Water ⇌ Galactosylglycerol + 2 R total + 2 proton in the cytosol. 1,2-Diacyl-3-beta-D-galactosyl-sn-glycerol acylhydrolase, encoded by HMPREF1386_RS04055 or HMPREF1386_RS03870 or lip [WP_001832578.1].
- ATP + Coenzyme A + Pimelate → AMP + Pimeloyl-CoA + Diphosphate in the cytosol. 6-carboxyhexanoate-CoA ligase (EC 6.2.1.14), no gene assigned.
- CTP + D-Fructose 6-phosphate ⇌ CDP + D-Fructose 1,6-bisphosphate + proton in the cytosol. CTP:D-fructose-6-phosphate 1-phosphotransferase, encoded by WP_002484554.1 or HMPREF1386_RS12420 or HMPREF1386_RS12415.
- 1,2-Diacyl-sn-glycerol (didodecanoyl, n-C12:0) + ATP → ADP + proton + 1,2-didodecanoyl-sn-glycerol 3-phosphate in the cytosol. diacylglycerol kinase (n-C12:0) (EC 2.7.1.107), encoded by EQW00_RS06400 [WP_001831257.1] or EQW00_RS04805 [WP_002484891.1] or HMPREF1386_RS07880.
- 1,2-Diacyl-sn-glycerol (ditetradecanoyl, n-C14:0) + ATP → ADP + proton + 1,2-ditetradecanoyl-sn-glycerol 3-phosphate in the cytosol. diacylglycerol kinase (n-C14:0) (EC 2.7.1.107), encoded by EQW00_RS06400 [WP_001831257.1] or EQW00_RS04805 [WP_002484891.1] or HMPREF1386_RS07880.
- 1,2-Diacyl-sn-glycerol (ditetradec-7-enoyl, n-C14:1) + ATP → ADP + proton + 1,2-ditetradec-7-enoyl-sn-glycerol 3-phosphate in the cytosol. diacylglycerol kinase (n-C14:1) (EC 2.7.1.107), encoded by EQW00_RS06400 [WP_001831257.1] or EQW00_RS04805 [WP_002484891.1] or HMPREF1386_RS07880.
- 1,2-Diacyl-sn-glycerol (dihexadecanoyl, n-C16:0) + ATP → ADP + proton + 1,2-dihexadecanoyl-sn-glycerol 3-phosphate in the cytosol. diacylglycerol kinase (n-C16:0) (EC 2.7.1.107), encoded by EQW00_RS06400 [WP_001831257.1] or HMPREF1386_RS07880 or EQW00_RS04805 [WP_002484891.1].
- 1,2-Diacyl-sn-glycerol (dihexadec-9-enoyl, n-C16:1) + ATP → ADP + proton + 1,2-dihexadec-9-enoyl-sn-glycerol 3-phosphate in the cytosol. diacylglycerol kinase (n-C16:1) (EC 2.7.1.107), encoded by EQW00_RS06400 [WP_001831257.1] or EQW00_RS04805 [WP_002484891.1] or HMPREF1386_RS07880.
- 1,2-Diacyl-sn-glycerol (dioctadec-11-enoyl, n-C18:1) + ATP → ADP + proton + 1,2-dioctadec-11-enoyl-sn-glycerol 3-phosphate in the cytosol. diacylglycerol kinase (n-C18:1) (EC 2.7.1.107), encoded by EQW00_RS06400 [WP_001831257.1] or EQW00_RS04805 [WP_002484891.1] or HMPREF1386_RS07880.
- (2-Aminoethyl)phosphonate + CTP + proton → CMP-2-aminoethylphosphonate + Diphosphate in the cytosol. Ethanolamine-Phosphate Cytidylyltransferase (EC 2.7.7.14), encoded by HMPREF1386_RS07760.
- sn-Glycero-3-phosphocholine + Water → Choline + Glycerol 3-phosphate + proton in the cytosol. Glycerophosphodiester Phosphodiesterase (Glycerophosphocholine) (EC 3.1.4.2, 3.1.4.46), encoded by (HMPREF1386_RS10140 or EQW00_RS08535 [WP_001830132.1] or HMPREF1386_RS02865 or HMPREF1386_RS07205 or WP_002467855.1 or WP_000958858.1 or EQW00_RS05705 [WP_001832720.1]) or HMPREF1386_RS10890.
- Choline + Nicotinamide adenine dinucleotide phosphate ⇌ betaine aldehyde + proton + Nicotinamide adenine dinucleotide phosphate - reduced in the cytosol. Choline dehydrogenase (NADP), encoded by HMPREF1386_RS11615 or HMPREF1386_RS12205 or WP_002484496.1.
- ATP + Choline → ADP + choline phosphate(1-) + proton in the cytosol. Choline Kinase (EC 2.7.1.32), encoded by WP_002438735.1 or HMPREF1386_RS12275.
- cholesterol + Phosphatidylcholine → lysophosphatidylcholine + cholesterol ester in the cytosol. Phosphatidylcholine:Sterol O-Acyltransferase (EC 2.3.1.43), encoded by HMPREF1386_RS03600 or WP_002484662.1.
- 2-Acyl-Sn-Glycero-3-Phosphocholine ⇌ lysophosphatidylcholine in the cytosol. Lysolecithin 2,3-acylmutase, encoded by HMPREF1386_RS00530 or glmM [WP_002457133.1] or HMPREF1386_RS05055.
- 1-(1-Alkenyl)-Sn-Glycero-3-Phosphoethanolamine + Water → 1-(1-Alkenyl)-Sn-Glycerol + O-phosphonatoethanaminium(1-) + proton in the cytosol. Lysoplasmalogen Ethanolamine Phosphohydrolase (EC 3.1.4.38), encoded by WP_032601831.1.
- CTP + O-phosphonatoethanaminium(1-) + proton → CDP-ethanolamine(1-) + Diphosphate in the cytosol. Phosphoethanolamine Cytidyltransferase (EC 2.7.7.14), encoded by HMPREF1386_RS07760.
- 1-alkyl 2-acylglycerol + CDP-ethanolamine(1-) + proton → 1-alkyl 2-acylglycerol 3-phosphoethanolamine + CMP + Water in the cytosol. Alkyl Acylglycerol Phosphoethanolamine Transferase, encoded by HMPREF1386_RS09965 or mraY [WP_001830122.1].
- CDP-ethanolamine(1-) + N-acylsphingosine → CMP + proton + Ceramide phosphoethanolamine in the cytosol. CDP-ethanolamine:N-acylsphingosine ethanolaminephosphotransferase, encoded by WP_002505572.1.
- S-Adenosyl-L-methionine + O-phosphonatoethanaminium(1-) ⇌ N-methylethanolaminium phosphate(1-) + S-Adenosyl-L-homocysteine + proton in the cytosol. S-Adenosyl-L-Methionine:Ethanolamine-Phosphate N-Methyltransferase (EC 2.1.1.103), encoded by cobA [WP_002438313.1].
- N-methylethanolaminium phosphate(1-) + CTP + proton ⇌ CDP-N-methylethanolamine + Diphosphate in the cytosol. CTP:N-methylethanolamine-phosphate cytidylyltransferase, encoded by HMPREF1386_RS12450 or EQW00_RS11040 [WP_001832311.1].
- 1,2-Dianteisopentadecanoyl-sn-glycerol + ATP → ADP + proton + 1,2-dianteisopentadecanoyl-sn-glycerol 3-phosphate (12-methyl-tetradecanoyl, anteiso-C15) in the cytosol. anteisopentadecanoyl-Diacylglycerol kinase (EC 2.7.1.107), encoded by HMPREF1386_RS07880 or EQW00_RS04805 [WP_002484891.1] or EQW00_RS06400 [WP_001831257.1].
- 1,2-Diisohexadecanoyl-sn-glycerol + ATP → ADP + proton + 1,2-diisohexadecanoyl-sn-glycerol 3-phosphate (14-methyl-pentadecanoyl, iso-C16) in the cytosol. isohexadecanoyl-Diacylglycerol kinase (EC 2.7.1.107), encoded by EQW00_RS04805 [WP_002484891.1] or HMPREF1386_RS07880 or EQW00_RS06400 [WP_001831257.1].
- 1,2-Diisopentadecanoyl-sn-glycerol + ATP → ADP + proton + 1,2-diisopentadecanoyl-sn-glycerol 3-phosphate (13-methyl-tetradecanoyl, iso-C15) in the cytosol. isopentadecanoyl-Diacylglycerol kinase (EC 2.7.1.107), encoded by EQW00_RS06400 [WP_001831257.1] or EQW00_RS04805 [WP_002484891.1] or HMPREF1386_RS07880.
- 1,2-Diisotetradecanoyl-sn-glycerol + ATP → ADP + proton + 1,2-diisotetradecanoyl-sn-glycerol 3-phosphate (12-methyl-tridecanoyl, iso-C14) in the cytosol. isotetradecanoyl-Diacylglycerol kinase (EC 2.7.1.107), encoded by EQW00_RS06400 [WP_001831257.1] or HMPREF1386_RS07880 or EQW00_RS04805 [WP_002484891.1].
- 1-Acyl-sn-glycero-3-phosphoethanolamine (n-C12:0) + Water → laurate + sn-Glycero-3-phosphoethanolamine + proton in the cytosol. Lysophospholipase L1 (2-acylglycerophosphoethanolamine, n-C12:0) (EC 3.1.1.5), encoded by HMPREF1386_RS09380 or WP_002484455.1 or EQW00_RS07735 [WP_002456557.1] or HMPREF1386_RS07020.
- sn-Glycero-3-phosphoethanolamine + Water → Ethanolamine + Glycerol 3-phosphate + proton in the cytosol. Glycerophosphodiester phosphodiesterase (Glycerophosphoethanolamine) (EC 3.1.4.46), encoded by (WP_000958858.1 or WP_002467855.1 or HMPREF1386_RS07205 or EQW00_RS08535 [WP_001830132.1] or HMPREF1386_RS02865 or HMPREF1386_RS10140 or EQW00_RS05705 [WP_001832720.1]) or HMPREF1386_RS10890.
- 1-Acyl-sn-glycero-3-phosphoethanolamine (n-C14:0) + Water → sn-Glycero-3-phosphoethanolamine + proton + tetradecanoate (n-C14:0) in the cytosol. Lysophospholipase L1 (2-acylglycerophosphoethanolamine, n-C14:0) (EC 3.1.1.5), encoded by HMPREF1386_RS09380 or WP_002484455.1 or EQW00_RS07735 [WP_002456557.1] or HMPREF1386_RS07020.
- 1-Acyl-sn-glycero-3-phosphoethanolamine (n-C14:1) + Water → sn-Glycero-3-phosphoethanolamine + proton + tetradecenoate (n-C14:1) in the cytosol. Lysophospholipase L1 (2-acylglycerophosphoethanolamine, n-C14:1) (EC 3.1.1.5), encoded by HMPREF1386_RS09380 or WP_002484455.1 or HMPREF1386_RS07020 or EQW00_RS07735 [WP_002456557.1].
- 1-Acyl-sn-glycero-3-phosphoethanolamine (n-C16:0) + Water → sn-Glycero-3-phosphoethanolamine + proton + Hexadecanoate (n-C16:0) in the cytosol. Lysophospholipase L1 (2-acylglycerophosphoethanolamine, n-C16:0) (EC 3.1.1.5), encoded by HMPREF1386_RS09380 or WP_002484455.1 or EQW00_RS07735 [WP_002456557.1] or HMPREF1386_RS07020.
- 1-Acyl-sn-glycero-3-phosphoethanolamine (n-C16:1) + Water → sn-Glycero-3-phosphoethanolamine + proton + Hexadecenoate (n-C16:1) in the cytosol. Lysophospholipase L1 (2-acylglycerophosphoethanolamine, n-C16:1) (EC 3.1.1.5), encoded by WP_002484455.1 or HMPREF1386_RS09380 or HMPREF1386_RS07020 or EQW00_RS07735 [WP_002456557.1].
- 1-Acyl-sn-glycero-3-phosphoethanolamine (n-C18:0) + Water → sn-Glycero-3-phosphoethanolamine + proton + octadecanoate (n-C18:0) in the cytosol. Lysophospholipase L1 (2-acylglycerophosphoethanolamine, n-C18:0) (EC 3.1.1.5), encoded by WP_002484455.1 or HMPREF1386_RS09380 or EQW00_RS07735 [WP_002456557.1] or HMPREF1386_RS07020.
- 1-Acyl-sn-glycero-3-phosphoethanolamine (n-C18:1) + Water → sn-Glycero-3-phosphoethanolamine + proton + octadecenoate (n-C18:1) in the cytosol. Lysophospholipase L1 (2-acylglycerophosphoethanolamine, n-C18:1) (EC 3.1.1.5), encoded by HMPREF1386_RS09380 or WP_002484455.1 or HMPREF1386_RS07020 or EQW00_RS07735 [WP_002456557.1].
- 1-Acyl-sn-glycero-3-phosphoglycerol (n-C12:0) + Water → laurate + Glycerophosphoglycerol + proton in the cytosol. Lysophospholipase L1 (2-acylglycerophosphoglycerol, n-C12:0) (EC 3.1.1.5), encoded by HMPREF1386_RS07020 or EQW00_RS07735 [WP_002456557.1] or HMPREF1386_RS09380 or WP_002484455.1.
- Glycerophosphoglycerol + Water → Glycerol 3-phosphate + Glycerol + proton in the cytosol. Glycerophosphodiester phosphodiesterase (Glycerophosphoglycerol) (EC 3.1.4.46), encoded by (WP_000958858.1 or EQW00_RS08535 [WP_001830132.1] or HMPREF1386_RS07205 or HMPREF1386_RS02865 or HMPREF1386_RS10140 or WP_002467855.1 or EQW00_RS05705 [WP_001832720.1]) or HMPREF1386_RS10890.
- 1-Acyl-sn-glycero-3-phosphoglycerol (n-C14:0) + Water → Glycerophosphoglycerol + proton + tetradecanoate (n-C14:0) in the cytosol. Lysophospholipase L1 (2-acylglycerophosphoglycerol, n-C14:0) (EC 3.1.1.5), encoded by HMPREF1386_RS09380 or WP_002484455.1 or EQW00_RS07735 [WP_002456557.1] or HMPREF1386_RS07020.
- 1-Acyl-sn-glycero-3-phosphoglycerol (n-C14:1) + Water → Glycerophosphoglycerol + proton + tetradecenoate (n-C14:1) in the cytosol. Lysophospholipase L1 (2-acylglycerophosphoglycerol, n-C14:1) (EC 3.1.1.5), encoded by WP_002484455.1 or HMPREF1386_RS09380 or HMPREF1386_RS07020 or EQW00_RS07735 [WP_002456557.1].
- 1-Acyl-sn-glycero-3-phosphoglycerol (n-C16:0) + Water → Glycerophosphoglycerol + proton + Hexadecanoate (n-C16:0) in the cytosol. Lysophospholipase L1 (2-acylglycerophosphoglycerol, n-C16:0) (EC 3.1.1.5), encoded by WP_002484455.1 or HMPREF1386_RS09380 or EQW00_RS07735 [WP_002456557.1] or HMPREF1386_RS07020.
- 1-Acyl-sn-glycero-3-phosphoglycerol (n-C16:1) + Water → Glycerophosphoglycerol + proton + Hexadecenoate (n-C16:1) in the cytosol. Lysophospholipase L1 (2-acylglycerophosphoglycerol, n-C16:1) (EC 3.1.1.5), encoded by HMPREF1386_RS07020 or EQW00_RS07735 [WP_002456557.1] or HMPREF1386_RS09380 or WP_002484455.1.
- 1-Acyl-sn-glycero-3-phosphoglycerol (n-C18:0) + Water → Glycerophosphoglycerol + proton + octadecanoate (n-C18:0) in the cytosol. Lysophospholipase L1 (2-acylglycerophosphoglycerol, n-C18:0) (EC 3.1.1.5), encoded by HMPREF1386_RS09380 or WP_002484455.1 or HMPREF1386_RS07020 or EQW00_RS07735 [WP_002456557.1].
- 1-Acyl-sn-glycero-3-phosphoglycerol (n-C18:1) + Water → Glycerophosphoglycerol + proton + octadecenoate (n-C18:1) in the cytosol. Lysophospholipase L1 (2-acylglycerophosphoglycerol, n-C18:1) (EC 3.1.1.5), encoded by EQW00_RS07735 [WP_002456557.1] or HMPREF1386_RS07020 or HMPREF1386_RS09380 or WP_002484455.1.
- 2-dodecanoyl-sn-glycerol 3-phosphate + Water → laurate + Glycerol 3-phosphate + 2 proton in the cytosol. Lysophospholipase L2 (2-acylglycerophosphotidate, n-C12:0) (EC 3.1.1.5), encoded by EQW00_RS07735 [WP_002456557.1] or HMPREF1386_RS07020 or WP_002484455.1 or HMPREF1386_RS09380.
- 2-tetradecanoyl-sn-glycerol 3-phosphate + Water → Glycerol 3-phosphate + 2 proton + tetradecanoate (n-C14:0) in the cytosol. Lysophospholipase L2 (2-acylglycerophosphotidate, n-C14:0) (EC 3.1.1.5), encoded by HMPREF1386_RS09380 or WP_002484455.1 or HMPREF1386_RS07020 or EQW00_RS07735 [WP_002456557.1].
- 2-tetradec-7-enoyl-sn-glycerol 3-phosphate + Water → Glycerol 3-phosphate + 2 proton + tetradecenoate (n-C14:1) in the cytosol. Lysophospholipase L2 (2-acylglycerophosphotidate, n-C14:1) (EC 3.1.1.5), encoded by HMPREF1386_RS07020 or EQW00_RS07735 [WP_002456557.1] or WP_002484455.1 or HMPREF1386_RS09380.
- 2-hexadecanoyl-sn-glycerol 3-phosphate + Water → Glycerol 3-phosphate + 2 proton + Hexadecanoate (n-C16:0) in the cytosol. Lysophospholipase L2 (2-acylglycerophosphotidate, n-C16:0) (EC 3.1.1.5), encoded by WP_002484455.1 or HMPREF1386_RS09380 or HMPREF1386_RS07020 or EQW00_RS07735 [WP_002456557.1].
- 2-hexadec-9-enoyl-sn-glycerol 3-phosphate + Water → Glycerol 3-phosphate + 2 proton + Hexadecenoate (n-C16:1) in the cytosol. Lysophospholipase L2 (2-acylglycerophosphotidate, n-C16:1) (EC 3.1.1.5), encoded by WP_002484455.1 or HMPREF1386_RS09380 or HMPREF1386_RS07020 or EQW00_RS07735 [WP_002456557.1].
- 2-octadecanoyl-sn-glycerol 3-phosphate + Water → Glycerol 3-phosphate + 2 proton + octadecanoate (n-C18:0) in the cytosol. Lysophospholipase L2 (2-acylglycerophosphotidate, n-C18:0) (EC 3.1.1.5), encoded by EQW00_RS07735 [WP_002456557.1] or HMPREF1386_RS07020 or HMPREF1386_RS09380 or WP_002484455.1.
- 2-octadec-11-enoyl-sn-glycerol 3-phosphate + Water → Glycerol 3-phosphate + 2 proton + octadecenoate (n-C18:1) in the cytosol. Lysophospholipase L2 (2-acylglycerophosphotidate, n-C18:1) (EC 3.1.1.5), encoded by HMPREF1386_RS09380 or WP_002484455.1 or HMPREF1386_RS07020 or EQW00_RS07735 [WP_002456557.1].
- 2-Acyl-sn-glycero-3-phosphoethanolamine (n-C12:0) + Water → laurate + sn-Glycero-3-phosphoethanolamine + proton in the cytosol. Lysophospholipase L2 (2-acylglycerophosphoethanolamine, n-C12:0) (EC 3.1.1.5), encoded by WP_002484455.1 or HMPREF1386_RS09380 or EQW00_RS07735 [WP_002456557.1] or HMPREF1386_RS07020.
- 2-Acyl-sn-glycero-3-phosphoethanolamine (n-C14:0) + Water → sn-Glycero-3-phosphoethanolamine + proton + tetradecanoate (n-C14:0) in the cytosol. Lysophospholipase L2 (2-acylglycerophosphoethanolamine, n-C14:0) (EC 3.1.1.5), encoded by HMPREF1386_RS09380 or WP_002484455.1 or HMPREF1386_RS07020 or EQW00_RS07735 [WP_002456557.1].
- 2-Acyl-sn-glycero-3-phosphoethanolamine (n-C14:1) + Water → sn-Glycero-3-phosphoethanolamine + proton + tetradecenoate (n-C14:1) in the cytosol. Lysophospholipase L2 (2-acylglycerophosphoethanolamine, n-C14:1) (EC 3.1.1.5), encoded by HMPREF1386_RS07020 or EQW00_RS07735 [WP_002456557.1] or HMPREF1386_RS09380 or WP_002484455.1.
- 2-Acyl-sn-glycero-3-phosphoethanolamine (n-C16:0) + Water → sn-Glycero-3-phosphoethanolamine + proton + Hexadecanoate (n-C16:0) in the cytosol. Lysophospholipase L2 (2-acylglycerophosphoethanolamine, n-C16:0) (EC 3.1.1.5), encoded by HMPREF1386_RS09380 or WP_002484455.1 or EQW00_RS07735 [WP_002456557.1] or HMPREF1386_RS07020.
- 2-Acyl-sn-glycero-3-phosphoethanolamine (n-C16:1) + Water → sn-Glycero-3-phosphoethanolamine + proton + Hexadecenoate (n-C16:1) in the cytosol. Lysophospholipase L2 (2-acylglycerophosphoethanolamine, n-C16:1) (EC 3.1.1.5), encoded by HMPREF1386_RS07020 or EQW00_RS07735 [WP_002456557.1] or WP_002484455.1 or HMPREF1386_RS09380.
- 2-Acyl-sn-glycero-3-phosphoethanolamine (n-C18:0) + Water → sn-Glycero-3-phosphoethanolamine + proton + octadecanoate (n-C18:0) in the cytosol. Lysophospholipase L2 (2-acylglycerophosphoethanolamine, n-C18:0) (EC 3.1.1.5), encoded by HMPREF1386_RS07020 or EQW00_RS07735 [WP_002456557.1] or HMPREF1386_RS09380 or WP_002484455.1.
- 2-Acyl-sn-glycero-3-phosphoethanolamine (n-C18:1) + Water → sn-Glycero-3-phosphoethanolamine + proton + octadecenoate (n-C18:1) in the cytosol. Lysophospholipase L2 (2-acylglycerophosphoethanolamine, n-C18:1) (EC 3.1.1.5), encoded by WP_002484455.1 or HMPREF1386_RS09380 or EQW00_RS07735 [WP_002456557.1] or HMPREF1386_RS07020.
- 2-Acyl-sn-glycero-3-phosphoglycerol (n-C12:0) + Water → laurate + Glycerophosphoglycerol + proton in the cytosol. Lysophospholipase L2 (2-acylglycerophosphoglycerol, n-C12:0) (EC 3.1.1.5), encoded by HMPREF1386_RS09380 or WP_002484455.1 or EQW00_RS07735 [WP_002456557.1] or HMPREF1386_RS07020.
- 2-Acyl-sn-glycero-3-phosphoglycerol (n-C14:0) + Water → Glycerophosphoglycerol + proton + tetradecanoate (n-C14:0) in the cytosol. Lysophospholipase L2 (2-acylglycerophosphoglycerol, n-C14:0) (EC 3.1.1.5), encoded by EQW00_RS07735 [WP_002456557.1] or HMPREF1386_RS07020 or HMPREF1386_RS09380 or WP_002484455.1.
- 2-Acyl-sn-glycero-3-phosphoglycerol (n-C14:1) + Water → Glycerophosphoglycerol + proton + tetradecenoate (n-C14:1) in the cytosol. Lysophospholipase L2 (2-acylglycerophosphoglycerol, n-C14:1) (EC 3.1.1.5), encoded by EQW00_RS07735 [WP_002456557.1] or HMPREF1386_RS07020 or WP_002484455.1 or HMPREF1386_RS09380.
- 2-Acyl-sn-glycero-3-phosphoglycerol (n-C16:0) + Water → Glycerophosphoglycerol + proton + Hexadecanoate (n-C16:0) in the cytosol. Lysophospholipase L2 (2-acylglycerophosphoglycerol, n-C16:0) (EC 3.1.1.5), encoded by WP_002484455.1 or HMPREF1386_RS09380 or HMPREF1386_RS07020 or EQW00_RS07735 [WP_002456557.1].
- 2-Acyl-sn-glycero-3-phosphoglycerol (n-C16:1) + Water → Glycerophosphoglycerol + proton + Hexadecenoate (n-C16:1) in the cytosol. Lysophospholipase L2 (2-acylglycerophosphoglycerol, n-C16:1) (EC 3.1.1.5), encoded by HMPREF1386_RS07020 or EQW00_RS07735 [WP_002456557.1] or HMPREF1386_RS09380 or WP_002484455.1.
- 2-Acyl-sn-glycero-3-phosphoglycerol (n-C18:0) + Water → Glycerophosphoglycerol + proton + octadecanoate (n-C18:0) in the cytosol. Lysophospholipase L2 (2-acylglycerophosphoglycerol, n-C18:0) (EC 3.1.1.5), encoded by WP_002484455.1 or HMPREF1386_RS09380 or HMPREF1386_RS07020 or EQW00_RS07735 [WP_002456557.1].
- 2-Acyl-sn-glycero-3-phosphoglycerol (n-C18:1) + Water → Glycerophosphoglycerol + proton + octadecenoate (n-C18:1) in the cytosol. Lysophospholipase L2 (2-acylglycerophosphoglycerol, n-C18:1) (EC 3.1.1.5), encoded by HMPREF1386_RS09380 or WP_002484455.1 or EQW00_RS07735 [WP_002456557.1] or HMPREF1386_RS07020.

Subsystem: Glycerophospholipid metabolism